Thiamine metabolism in Escherichia coli O104 H4 str C236 11
Subsystem of AGORA2 Escherichia coli O104 H4 str C236 11, a genome-scale metabolic model of Escherichia coli O104 H4 str C236 11, version 2.01. It holds 15 reactions and 23 genes.

1. 4-amino-5-hydroxymethyl-2-methylpyrimidine synthetase (AHMMPS)
   5-amino-1-(5-phospho-D-ribosyl)imidazole + H2O → 4-Amino-5-hydroxymethyl-2-methylpyrimidine + glycolaldehyde + 0.5 O2 + phosphate  (cytosol)
   Genes: EUBG_RS01485
   MetaNetX MNXR80464

2. hydroxymethylpyrimidine kinase (ATP) (HMPK1), EC 2.7.1.49
   4-Amino-5-hydroxymethyl-2-methylpyrimidine + ATP → 4-Amino-2-methyl-5-phosphomethylpyrimidine + ADP + H+  (cytosol)
   Genes: EUBG_RS11585
   MetaNetX MNXR2985

3. phosphomethylpyrimidine kinase (PMPK), EC 2.7.4.7
   4-Amino-2-methyl-5-phosphomethylpyrimidine + ATP → 2-Methyl-4-amino-5-hydroxymethylpyrimidine diphosphate + ADP  (cytosol)
   Genes: 1048256.3.2917_18.peg
   MetaNetX MNXR69768

4. thiamine-phosphate diphosphorylase (TMPPP), EC 2.5.1.3
   2-Methyl-4-amino-5-hydroxymethylpyrimidine diphosphate + 4-Methyl-5-(2-phosphoethyl)-thiazole + H+ → Diphosphate + Thiamin monophosphate  (cytosol)
   Genes: EUBG_RS01490
   MetaNetX MNXR55960

5. Thiamin Phosphatase (THMP), EC 3.1.3.1, 3.1.3.100, 3.1.3.2
   H2O + Thiamin monophosphate → phosphate + Thiamin  (cytosol)
   Genes: WP_001299673.1
   KEGG R02135; MetaNetX MNXR104823

6. thiamine kinase (TMK), EC 2.7.1.89
   ATP + Thiamin → ADP + H+ + Thiamin monophosphate  (cytosol)
   Genes: EUBG_RS17385 or WP_001116554.1

7. thiamine-phosphate kinase (TMPK), EC 2.7.4.16
   ATP + Thiamin monophosphate → ADP + Thiamine diphosphate  (cytosol)
   Genes: EUBG_RS21620 or WP_000742107.1

8. Thiamine-phosphate diphosphorylase (TMPPP_1)
   2-Methyl-4-amino-5-hydroxymethylpyrimidine diphosphate + 4-Methyl-5-[2-(phosphonooxy)ethyl]-1,3-thiazole-2-carboxylate + 2 H+ ⇌ CO2 + Diphosphate + Thiamin monophosphate  (cytosol)
   Genes: 1048256.3.5019_5.peg

9. thiaminase (TMN), EC 3.5.99.2
   H2O + Thiamin → 4-Amino-5-hydroxymethyl-2-methylpyrimidine + 4-Methyl-5-(2-hydroxyethyl)-thiazole + H+  (cytosol)
   Genes: EUBG_RS20445 or WP_001237072.1 or WP_000766907.1
   MetaNetX MNXR5106

10. hydroxyethylthiazole kinase (HETZK), EC 2.7.1.50
   4-Methyl-5-(2-hydroxyethyl)-thiazole + ATP → 4-Methyl-5-(2-phosphoethyl)-thiazole + ADP + H+  (cytosol)
   Genes: EUBG_RS11580 or WP_001195605.1
   MetaNetX MNXR2946

11. 4-amino-2-methyl-5-phosphomethylpyrimidine synthetase (AMPMS2)
   5-amino-1-(5-phospho-D-ribosyl)imidazole + H2O + NAD+ → 4-Amino-2-methyl-5-phosphomethylpyrimidine + 2 Formate + 3 H+ + NADH  (cytosol)
   MetaNetX MNXR68362

12. 4-amino-2-methyl-5-phosphomethylpyrimidine synthetase (AMPMS3)
   5-amino-1-(5-phospho-D-ribosyl)imidazole + S-Adenosyl-L-methionine → 4-Amino-2-methyl-5-phosphomethylpyrimidine + carbon monoxide + 5-Deoxyadenosine + Formate + 2 H+ + L-methionine  (cytosol)
   Genes: 1048256.3.5020_16.peg

13. tRNA uracil 4-sulfurtransferase (THII)
   Adenylyl-[ThiS protein] + S-sulfanylcysteine-[IscS protein] + NADPH ⇌ AMP + HS-[IscS protein] + NADP+ + Thiocarboxy-[ThiS protein]  (cytosol)
   Genes: 1048256.3.777_21.peg

14. Thiazole synthase (DXYTST)
   1-deoxy-D-xylulose 5-phosphate + Iminoglycine + Thiocarboxy-[ThiS protein] ⇌ 2-[(2R,5Z)-2-Carboxy-4-methylthiazol-5(2H)-ylidene]ethyl phosphate + 2 H2O + H+ + [ThiS protein]  (cytosol)
   Genes: 1048256.3.5016.peg

15. thiazole phosphate synthesis (THZPSN)
   ATP + L-cysteine + 1-deoxy-D-xylulose 5-phosphate + L-tyrosine → 4-Hydroxy-benzyl alcohol + 4-Methyl-5-(2-phosphoethyl)-thiazole + L-alanine + AMP + CO2 + H2O + H+ + Diphosphate  (cytosol)
   Genes: EUBG_RS01505 and EUBG_RS01495 and unknown gene and (EUBG_RS01500 or WP_001166230.1) and WP_000144575.1 and unknown gene
   MetaNetX MNXR69971